Onion yellows phytoplasma OY-M SEED model (ModelSEED/ProjectNotebooks): Exchange and demand reactions
Organism: Onion yellows phytoplasma
60 reactions.

Boundary reactions, extracellular, both ways: Guanosine; Mg; ala-L-Thr-L; L-Methionine S-oxide; Riboflavin; L-Serine; Urea; Uridine; H+; Na+; met-L-ala-L; Zn2+; L-Isoleucine; Gly-Leu; CoA; Co2+; Gly-Gln; Ca2+; Ala-Leu; Nicotinamide ribonucleotide; H2O; ala-L-glu-L; O2; Cu2+; gly-asp-L; D-Lactate; L-Arginine; Gly-Cys; D-glucose-6-phosphate; gly-pro-L; L-Lactate; CO2; L-Methionine; Sulfate; L-alanylglycine; K+; L-methionine R-oxide; Ala-His; Gly-Phe; Spermidine; L-Valine; Cl-; ala-L-asp-L; Gly-Tyr; Adenosine; Phosphate; gly-glu-L; L-Tryptophan; L-Malate; gly-asn-L; L-Lysine; D-Methionine; fe3; Putrescine; Fe2+; Cys-Gly; Mn2+; Ala-Gln; Gly-Met.

Boundary reactions, cytosol, both ways: Biomass.